One subsystem of 1170318.3 (emmamglass/PATHGENN), a genome-scale metabolic model of Cutibacterium avidum 44067: 11 reactions and 7 genes.
The model file names no subsystems; reactions are grouped by the subsystem or pathway that their identifiers have in BiGG, VMH, KEGG or MetaCyc, so a group may be only a fragment of its pathway.
The model names genes by KEGG entries, such as smaf:D781_3274. These are probably homologs, not this organism's own genes.

1. Acetyl-CoA:aralkylamine N-acetyltransferase, EC 2.3.1.87
   Serotonin + Acetyl-CoA → N-Acetylserotonin + CoA + H+  (cytosol)
   Genes: smaf:D781_3274

2. Hydorogen-peroxide:hydrogen-peroxide oxidoreductase, EC 1.11.1.21, 1.11.1.6
   2 3-Hydroxyanthranilate + 4 O2 → 2 O2- + Cinnavalininate + 2 H2O2 + 2 H+  (cytosol)
   Genes: pra:PALO_10120

3. Indole Acetamide Hydrolase, EC 3.5.1.4
   Indole-3-acetamide + H2O → Indoleacetate + NH3  (cytosol)
   Genes: lagg:B0E33_10030 or bsed:DN745_04490

4. 2-Oxoadipate Dehydrogenase Complex, EC 1.2.4.2, 1.8.1.4, 2.3.1.61
   NAD + CoA + 2-Oxoadipate ⇌ Glutaryl-CoA + NADH + CO2  (cytosol)
   Genes: pac:PPA1261

5. Tryptamine:Oxygen Oxidoreductase(Deaminating), EC 1.4.3.22, 1.4.3.4, 1.4.3.6
   Tryptamine + H2O + O2 → Indoleacetaldehyde + NH3 + H2O2  (cytosol)
   Genes: pra:PALO_09275

6. Serotonin Oxidase, EC 1.4.3.4
   H2O + O2 + Serotonin → 5-Hydroxyindoleacetaldehyde + NH3 + H2O2  (cytosol)
   Genes: pra:PALO_09275

7. 3-Hydroxykynurenamine:Oxygen Oxidoreductase(Deaminating)(Flavin-Containing), EC 1.4.3.4
   3-Hydroxykynurenamine + O2 → Quinoline-4,8-diol + NH3 + H2O2  (cytosol)
   Genes: pra:PALO_09275

8. 5-Hydroxykynurenamine:Oxygen Oxidoreductase(Deaminating)(Flavin-Containing), EC 1.4.3.4
   5-Hydroxykynurenamine + O2 → Quinoline-4,6-diol + NH3 + H2O2  (cytosol)
   Genes: pra:PALO_09275

9. Arylformamidase, EC 3.5.1.9
   N-Formylkynurenine + H2O ⇌ L-Kynurenine + Formate + H+  (cytosol)
   Genes: vam:C4F17_10770

10. Aryl-formylamine amidohydrolase, EC 3.5.1.9
   5-Hydroxy-N-formylkynurenine + H2O ⇌ 5-Hydroxykynurenine + Formate + H+  (cytosol)
   Genes: vam:C4F17_10770

11. N-Formylanthranilate amidohydrolase, EC 3.5.1.9
   Formylanthranilate + H2O ⇌ Formate + H+ + Anthranilate  (cytosol)
   Genes: vam:C4F17_10770

Genes: smaf:D781_3274, pra:PALO_10120, lagg:B0E33_10030, bsed:DN745_04490, pac:PPA1261, pra:PALO_09275, vam:C4F17_10770

Subsystem: Tryptophan metabolism